AGORA2 Thermus scotoductus KI2: Butanoate metabolism
Organism: Thermus scotoductus KI2
6 reactions and 12 genes.

- crotonoyl-CoA(4-) + H+ + NADH ⇌ Butanoyl-CoA + NAD+ in the cytosol. acyl-CoA dehydrogenase (butanoyl-CoA) (EC 1.3.8.1), encoded by N686_RS10060 or N686_RS12950 or N686_RS03065 or N686_RS02755 or N686_RS01315. MetaNetX MNXR410.
- (R)-Acetoin + CoA + NAD+ ⇌ Acetaldehyde + Acetyl-CoA + H+ + NADH in the cytosol. acetoin dehydrogenase complex (EC 2.3.1.190), encoded by (N686_RS03305 or N686_RS12840) and unknown gene and N686_RS03300 and unknown gene. MetaNetX MNXR9077.
- 4-Hydroxybutanoate + Acetyl-CoA ⇌ 4-Hydroxybutyryl-CoA + Acetate in the cytosol. acetyl-CoA: 4-hydroxybutanoate CoA transferase (EC 2.8.3.-), encoded by N686_RS08100. MetaNetX MNXR16028.
- (R)-3-hydroxybutyrate + NAD+ ⇌ Acetoacetate + H+ + NADH in the cytosol. (R)-3-Hydroxybutanoate:NAD+ oxidoreductase (EC 1.1.1.30), encoded by N686_RS01335. MetaNetX MNXR943.
- Hydroxymethylglutaryl-CoA → Acetoacetate + Acetyl-CoA in the cytosol. Hydroxymethylglutaryl-CoA lyase (EC 4.1.3.4), encoded by N686_RS06160. MetaNetX MNXR2984.
- Acetoacetyl-CoA + H+ + NADPH → (S)-3-hydroxybutanoyl-CoA(4-) + NADP+ in the cytosol. acetoacetyl-CoA reductase reversible, encoded by N686_RS00875.

Genes: N686_RS08100, N686_RS10060, N686_RS12950, N686_RS03065, N686_RS02755, N686_RS01315, N686_RS03305, N686_RS12840, N686_RS03300, N686_RS01335, N686_RS06160, N686_RS00875